One subsystem of 28037.232 (emmamglass/PATHGENN), a genome-scale metabolic model of Streptococcus mitis: 10 reactions and 3 genes.
The model file names no subsystems; reactions are grouped by the subsystem or pathway that their identifiers have in BiGG, VMH, KEGG or MetaCyc, so a group may be only a fragment of its pathway.
The model names genes by KEGG entries, such as dex:HWD60_13890. These are probably homologs, not this organism's own genes.

- Methacrylyl-CoA + H2O <=> (S)-3-Hydroxyisobutyryl-CoA in the cytosol. (S)-3-Hydroxyisobutyryl-CoA hydro-lyase (EC 4.2.1.17), encoded by dex:HWD60_13890.
- Dimethylacryloyl-CoA + H2O <=> 3-Hydroxyisovaleryl-CoA in the cytosol. Enoyl-Coa Hydratase, 3-Hydroxyisovaleryl-Coa Forming (EC 4.2.1.17), encoded by dex:HWD60_13890.
- 2-methyl-3-hydroxy-butyryl-CoA <=> Tiglyl-CoA + H2O in the cytosol. Unsaturated Acyl-Coa Hydratase (EC 4.2.1.17), encoded by dex:HWD60_13890.
- 2-Oxoglutarate + L-Valine <=> L-Glutamate + 3-Methyl-2-oxobutanoate in the cytosol. Valine Transaminase (EC 2.6.1.42, 2.6.1.6), encoded by std:SPPN_04345.
- L-Isoleucine + 2-Oxoglutarate <=> L-Glutamate + 3MOP in the cytosol. Isoleucine Transaminase (EC 2.6.1.42), encoded by std:SPPN_04345.
- L-Leucine + 2-Oxoglutarate <=> L-Glutamate + 4MOP in the cytosol. BRANCHED-CHAINAMINOTRANSFERLEU-RXN (EC 2.6.1.42, 2.6.1.6, 2.6.1.67), encoded by std:SPPN_04345.
- 4MOP + TPP + H+ <=> 3-Methyl-1-hydroxybutyl-TPP + CO2 in the cytosol. 3-methyl-2-oxobutanoate dehydrogenase, 4-Methyl-2-oxopentanoate transforming (EC 1.2.4.4), encoded by sta:STHERM_c19760.
- TPP + H+ + 3MOP <=> 2-Methyl-1-hydroxybutyl-TPP + CO2 in the cytosol. 3-methyl-2-oxobutanoate dehydrogenase, 3-Methyl-2-oxopentanoate transforming (EC 1.2.4.4), encoded by sta:STHERM_c19760.
- TPP + H+ + 3-Methyl-2-oxobutanoate <=> CO2 + 2-Methyl-1-hydroxypropyl-TPP in the cytosol. 3-methyl-2-oxobutanoate dehydrogenase (EC 1.2.4.4), encoded by sta:STHERM_c19760.
- 2-Methyl-1-hydroxypropyl-TPP + Lipoamide <=> TPP + S-(2-Methylpropionyl)-dihydrolipoamide in the cytosol. 3-methyl-2-oxobutanoate dehydrogenase, 2-Methyl-1-hydroxypropyl-ThPP transforming (EC 1.2.4.4), encoded by sta:STHERM_c19760.

Genes: dex:HWD60_13890, sta:STHERM_c19760, std:SPPN_04345

Subsystem: Valine, leucine and isoleucine degradation